One subsystem of EMBL GEMs Synergistes jonesii 78 1, a genome-scale metabolic model of Synergistes jonesii 78 1: 70 reactions and 47 genes.
The model file names no subsystems; reactions are grouped by the subsystem or pathway that their identifiers have in BiGG, VMH, KEGG or MetaCyc, so a group may be only a fragment of its pathway.

- 5-Dehydro-D-gluconate + H+ + NADPH <-> D-Gluconate + NADP+ in the cytosol. 5-dehydro-D-gluconate reductase (EC 1.1.1.69), encoded by EH55_RS12510 [WP_037978458_1].
- D-Ribulose 5-phosphate <-> D-Arabinose 5-phosphate in the cytosol. Arabinose-5-phosphate isomerase (EC 5.3.1.13), encoded by EH55_RS06620 [WP_037975965_1].
- Acetoacetate + Acetyl-CoA -> Acetoacetyl-CoA + Acetate in the cytosol. Acetyl-CoA:acetoacetyl-CoA transferase (EC 2.8.3.8), encoded by EH55_RS04900 [WP_037975326_1] and EH55_RS04895 [WP_081839443_1].
- Methanol + NAD+ <-> Formaldehyde + H+ + NADH in the cytosol. Alcohol dehydrogenase (methanol) (EC 1.1.1.244), encoded by EH55_RS00530 [WP_051682502_1].
- D-Glyceraldehyde + H+ + NADH <-> Glycerol + NAD+ in the cytosol. Alcohol dehydrogenase (glycerol) (EC 1.1.1.72), encoded by EH55_RS10530 [WP_051682834_1].
- NAD+ + Butanol <-> Butanal + H+ + NADH in the cytosol. Alcohol dehydrogenase (butanol) (EC 1.1.1, 1.1.1.-), encoded by EH55_RS12665 [WP_037978501_1] or EH55_RS00530 [WP_051682502_1] or EH55_RS10530 [WP_051682834_1].
- Butanal + H2O + Ferredoxin (oxidized form 4:2) <-> Butyrate (n-C4:0) + 3 H+ + Ferredoxin (reduced form 4:2) in the cytosol. Butyraldehyde:ferredoxin oxidoreductase, encoded by EH55_RS10540 [WP_037977643_1].
- Acetyl-CoA + Butyrate (n-C4:0) -> Acetate + Butanoyl-CoA in the cytosol. Acetyl-CoA:butyrate-CoA transferase (EC 2.8.3.8), encoded by EH55_RS04900 [WP_037975326_1] and EH55_RS04895 [WP_081839443_1].
- Butanoyl-CoA + FAD + H2O + NAD+ -> Acetoacetyl-CoA + FADH2 + H+ + NADH in the cytosol. Fatty acid oxidation (Butanoyl-CoA ), no gene assigned.
- 2-Oxobutanoate + CoA + Ferredoxin (oxidized form 4:2) <-> CO2 + H+ + Propanoyl-CoA + Ferredoxin (reduced form 4:2) in the cytosol. Pyruvate synthase, no gene assigned.
- H2O + Oxaloacetate + Propanoyl-CoA -> 2-Methylcitrate + CoA + H+ in the cytosol. 2-methylcitrate synthase (EC 2.3.3.5), no gene assigned.
- Propanoyl-CoA + Succinate -> Propionate (n-C3:0) + Succinyl-CoA in the cytosol. Propanoyl-CoA: succinate CoA-transferase (EC 2.8.3.1), encoded by EH55_RS03585 [WP_037974856_1].
- ATP + CoA + Propionate (n-C3:0) -> ADP + Phosphate + Propanoyl-CoA in the cytosol. Acetate-CoA ligase (ADP-forming) (EC 6.2.1.13), no gene assigned.
- Phosphate + Propanoyl-CoA -> CoA + Propanoyl phosphate in the cytosol. Phosphate acetyltransferase (EC 2.3.1.8), no gene assigned.
- ADP + Propanoyl phosphate <-> ATP + Propionate (n-C3:0) in the cytosol. Propionate kinase (EC 2.7.2.15), encoded by EH55_RS09365 [WP_037977099_1].
- Succinyl-CoA -> (S)-Methylmalonyl-CoA in the cytosol. Methylmalonyl-CoA mutase, encoded by WP_081839551.1.
- H+ + (S)-Methylmalonyl-CoA -> CO2 + Propanoyl-CoA in the cytosol. Methylmalonyl-CoA decarboxylase (EC 4.1.1.9), no gene assigned.
- (R)-Methylmalonyl-CoA <-> (S)-Methylmalonyl-CoA in the cytosol. Methylmalonyl-CoA epimerase (EC 5.1.99.1), encoded by mce [WP_037974151_1].
- Succinyl-CoA -> (R)-Methylmalonyl-CoA in the cytosol. Methylmalonyl-CoA mutase (EC 5.4.99.2), encoded by WP_081839551.1 or (EH55_RS00945 [WP_037974149_1] and EH55_RS00950 [WP_037974150_1]).
- H2O + NADP+ + Propanal -> 2 H+ + NADPH + Propionate (n-C3:0) in the cytosol. Aldehyde dehydrogenase (propanal, NADP), encoded by EH55_RS10550 [WP_037977647_1].
- Allantoate + 2 H+ + 2 H2O -> CO2 + 2 Ammonium + (-)-Ureidoglycolate in the cytosol. Allantoate amidohydrolase (EC 3.5.3.9), encoded by EH55_RS03485 [WP_051682612_1].
- N-Acetyl-D-mannosamine + ATP -> N-Acetyl-D-mannosamine 6-phosphate + ADP + H+ in the cytosol. N-acetyl-D-mannosamine kinase (EC 2.7.1.60), no gene assigned.
- N-Acetyl-D-mannosamine 6-phosphate <-> N-Acetyl-D-glucosamine 6-phosphate in the cytosol. N-acetylmannosamine 6-phosphate epimerase (EC 5.1.3.9), no gene assigned.
- D Arabinose <-> D-Ribulose in the cytosol. L-fucose isomerase (EC 5.3.1.3), encoded by mutS [WP_051682809_1].
- L-Arabinose <-> L-Ribulose in the cytosol. L-arabinose isomerase (EC 5.3.1.4), no gene assigned.
- ATP + L-Ribulose -> ADP + H+ + L-Ribulose 5-phosphate in the cytosol. L-ribulokinase (L-ribulose) (EC 2.7.1.16), encoded by EH55_RS06715 [WP_037975990_1].
- L-Ribulose 5-phosphate <-> D-Xylulose 5-phosphate in the cytosol. L-ribulose-phosphate 4-epimerase (EC 5.1.3.4), encoded by EH55_RS00915 [WP_037974143_1].
- L-Arginine + H2O -> L-Citrulline + Ammonium in the cytosol. Arginine deiminase (EC 3.5.3.6), encoded by EH55_RS11500 [WP_037977975_1].
- H2O + Cyclic diguanosine monophosphate -> H+ + 5-Phosphoguanylyl(3->5)guanosine in the cytosol. 3,5-cyclic-nucleotide phosphodiesterase, encoded by EH55_RS01270 [WP_037974222_1] or WP_037974298.1 or EH55_RS13315 [WP_051682593_1].
- D-Fructose 6-phosphate + H2O -> D-Fructose + Phosphate in the cytosol. D-fructose 6-phosphate phosphatase, encoded by EH55_RS02720 [WP_037974509_1].
- D-Glucose <-> D-Fructose in the cytosol. Xylose isomerase (EC 5.3.1.5), no gene assigned.
- Glycerol 3-phosphate + NADP+ <-> Dihydroxyacetone phosphate + H+ + NADPH in the cytosol. Glycerol-3-phosphate dehydrogenase (NADP) (EC 1.1.1.94), encoded by EH55_RS06845 [WP_037976028_1].
- D-Tagatose 1,6-biphosphate <-> Dihydroxyacetone phosphate + Glyceraldehyde 3-phosphate in the cytosol. Tagatose-bisphosphate aldolase (EC 4.1.2.40), no gene assigned.
- Glycerol 3-phosphate + H2O -> Glycerol + Phosphate in the cytosol. Glycerol-3-phosphatase (EC 3.1.3.21), encoded by EH55_RS02720 [WP_037974509_1].
- Galactitol 1-phosphate + NAD+ <-> H+ + NADH + D-Tagatose 6-phosphate in the cytosol. Galactitol-1-phosphate dehydrogenase (EC 1.1.1.251, 1.1.1.), no gene assigned.
- ATP + D-Tagatose 6-phosphate -> ADP + H+ + D-Tagatose 1,6-biphosphate in the cytosol. Phosphofructokinase (EC 2.7.1.56), encoded by pfkA [WP_037978009_1].
- D-Glucuronate <-> D-Fructuronate in the cytosol. Glucuronate isomerase (D-glucuronate) (EC 5.3.1.12), no gene assigned.
- Hydroxypyruvate <-> 2-Hydroxy-3-oxopropanoate in the cytosol. Hydroxypyruvate isomerase (EC 5.3.1.22), encoded by EH55_RS04200 [WP_037975057_1].
- 2-Hydroxy-3-oxopropanoate + H+ + NADH <-> (R)-Glycerate + NAD+ in the cytosol. Tartronate semialdehyde reductase (EC 1.1.1.60), no gene assigned.
- H+ + Hydroxypyruvate + NADH -> (R)-Glycerate + NAD+ in the cytosol. Hydroxypyruvate reductase (NADH) (EC 1.1.1.81), encoded by serA [WP_037978170_1].
- Acetyl-CoA + Hexanoate (n-C6:0) -> Acetate + Hexanoyl-CoA (n-C6:0CoA) in the cytosol. Acetyl-CoA:hexanoate-CoA transferase (EC 2.8.3.8), encoded by EH55_RS04900 [WP_037975326_1] and EH55_RS04895 [WP_081839443_1].
- H2O + L-Lactaldehyde + NAD+ -> 2 H+ + L-Lactate + NADH in the cytosol. Lactaldehyde dehydrogenase (EC 1.2.1.22), encoded by EH55_RS10550 [WP_037977647_1] or EH55_RS12665 [WP_037978501_1].
- H+ + L-Lactaldehyde + NADH <-> (S)-Propane-1,2-diol + NAD+ in the cytosol. Lacaldehyde reductase (S-propane-1,2-diol forming) (EC 1.1.1.77), no gene assigned.
- Methylisocitrate <-> Pyruvate + Succinate in the cytosol. Methylisocitrate lyase (EC 4.1.3.30), encoded by aepX [WP_037974029_1].
- 2-Oxobutanoate + CoA -> Formate + Propanoyl-CoA in the cytosol. 2-Oxobutanoate formate lyase (EC 2.3.1.54), encoded by (EH55_RS03790 [WP_037974920_1] and EH55_RS03800 [WP_037974924_1]) or (EH55_RS08000 [WP_037976571_1] and EH55_RS11715 [WP_037978114_1]).
- Formyl-CoA + Oxalate <-> Formate + Oxalyl-CoA in the cytosol. Formyl-CoA Transferase (EC 2.8.3.16), encoded by WP_081839557.1.
- H+ + Oxalyl-CoA -> CO2 + Formyl-CoA in the cytosol. Oxalyl-CoA decarboxylase (EC 4.1.1.8), no gene assigned.
- ATP + CoA + Phenylacetic acid -> AMP + Phenylacetyl-CoA + Diphosphate in the cytosol. Phenylacetate-CoA ligase (EC 6.2.1.30), encoded by EH55_RS00440 [WP_037974005_1] or EH55_RS06100 [WP_037975822_1] or EH55_RS13510 [WP_051682768_1].
- 2-Phosphoglycolate + H2O -> Glycolate + Phosphate in the cytosol. Phosphoglycolate phosphatase (EC 3.1.3.18), encoded by EH55_RS09245 [WP_037977064_1] or WP_051682674.1.
- D-Mannose 1-phosphate <-> D-Mannose 6-phosphate in the cytosol. Phosphomannomutase (EC 5.4.2.8), encoded by EH55_RS02600 [WP_037974488_1].
- H2O + D-Mannose 6-phosphate -> D-Mannose + Phosphate in the cytosol. Mannose 6-phosphate phosphatase, encoded by EH55_RS02720 [WP_037974509_1].
- ATP + D-Mannose -> ADP + H+ + D-Mannose 6-phosphate in the cytosol. Hexokinase (D-mannose:ATP) (EC 2.7.1.7), no gene assigned.
- H2O + Propanal + Ferredoxin (oxidized form 4:2) -> 3 H+ + Propionate (n-C3:0) + Ferredoxin (reduced form 4:2) in the cytosol. Propanal:ferredoxin oxidoreductase, encoded by EH55_RS10540 [WP_037977643_1].
- 2-Deoxy-D-ribose 1-phosphate <-> 2-Deoxy-D-ribose 5-phosphate in the cytosol. Phosphopentomutase 2 (deoxyribose) (EC 5.4.2.7), no gene assigned.
- 2-Deoxy-D-ribose 5-phosphate -> Acetaldehyde + Glyceraldehyde 3-phosphate in the cytosol. Deoxyribose-phosphate aldolase (EC 4.1.2.4), encoded by deoC [WP_037976622_1].
- Acetaldehyde + H2O + Ferredoxin (oxidized form 4:2) -> Acetate + 3 H+ + Ferredoxin (reduced form 4:2) in the cytosol. Acetaldehyde:ferredoxin oxidoreductase, encoded by EH55_RS10540 [WP_037977643_1].
- Acetaldehyde + H2O + NAD+ -> Acetate + 2 H+ + NADH in the cytosol. Aldehyde dehydrogenase (acetaldehyde, NAD) (EC 1.2.1.5), encoded by EH55_RS10550 [WP_037977647_1].
- Acetaldehyde + H2O + NADP+ -> Acetate + 2 H+ + NADPH in the cytosol. Aldehyde dehydrogenase (acetaldehyde, NADP) (EC 1.2.1.5), encoded by EH55_RS10550 [WP_037977647_1].
- UDPglucose <-> UDPgalactose in the cytosol. UDPglucose 4-epimerase (EC 5.1.3.2), encoded by galE [WP_037975377_1] or EH55_RS08235 [WP_037976651_1] or EH55_RS00485 [WP_070110015_1].
- Maltose + Maltotriose -> D-Glucose + Maltotetraose in the cytosol. Amylomaltase (maltotriose) (EC 2.4.1.25), encoded by WP_037974158.1.
- Maltose + Maltotetraose -> D-Glucose + Maltopentaose in the cytosol. Amylomaltase (maltotetraose) (EC 2.4.1.25), encoded by WP_037974158.1.
- Maltose + Maltopentaose -> D-Glucose + Maltohexaose in the cytosol. Amylomaltase (maltopentaose) (EC 2.4.1.25), encoded by WP_037974158.1.
- Maltose + Maltohexaose -> D-Glucose + Maltoheptaose in the cytosol. Amylomaltase (maltohexaose) (EC 2.4.1.25), encoded by WP_037974158.1.
- Maltoheptaose + Phosphate <-> D-Glucose 1-phosphate + Maltohexaose in the cytosol. Maltodextrin phosphorylase (maltoheptaose) (EC 2.4.1.1), no gene assigned.
- Maltopentaose + Phosphate <-> D-Glucose 1-phosphate + Maltotetraose in the cytosol. Maltodextrin phosphorylase (maltopentaose) (EC 2.4.1.1), no gene assigned.
- Maltohexaose + Phosphate <-> D-Glucose 1-phosphate + Maltopentaose in the cytosol. Maltodextrin phosphorylase (maltohexaose) (EC 2.4.1.1), no gene assigned.
- D-Glucose 1-phosphate <-> D-Glucose 6-phosphate in the cytosol. Phosphoglucomutase (EC 5.4.2.5), encoded by pgm [WP_037975283_1] or glmM [WP_037977628_1].
- H2O + Maltotetraose -> D-Glucose + Maltotriose in the cytosol. Maltodextrin glucosidase (maltotetraose), no gene assigned.
- H2O + Alpha-D-Ribose 5-phosphate -> Phosphate + D-Ribose in the cytosol. Ribose 5-phosphate phosphatase, encoded by EH55_RS02720 [WP_037974509_1].
- ATP + D-Ribose -> ADP + H+ + Alpha-D-Ribose 5-phosphate in the cytosol. Ribokinase (EC 2.7.1.15), no gene assigned.

Genes: EH55_RS12510, EH55_RS06620, EH55_RS04900, EH55_RS04895, EH55_RS10540, EH55_RS00530, EH55_RS10530, EH55_RS12665, EH55_RS10550, EH55_RS03485, WP_037974158.1, mutS, EH55_RS11500, EH55_RS01270, WP_037974298.1, EH55_RS13315, deoC, EH55_RS02720, WP_081839557.1, EH55_RS06845, EH55_RS04200, serA, aepX, mce, WP_081839551.1, EH55_RS00945, EH55_RS00950, EH55_RS03790, EH55_RS03800, EH55_RS08000, EH55_RS11715, EH55_RS00440, EH55_RS06100, EH55_RS13510, pfkA, EH55_RS09245, WP_051682674.1, pgm, glmM, EH55_RS02600, EH55_RS09365, EH55_RS03585, EH55_RS06715, EH55_RS00915, galE, EH55_RS08235, EH55_RS00485

Subsystem: Alternate Carbon Metabolism